One subsystem of Clostridium_difficile_630_SEED_model (csbl/Jenior_CdifficileGENRE_2021), a genome-scale metabolic model of Clostridioides difficile 630: 7 reactions and 9 genes.
The model file names no subsystems; reactions are grouped by the subsystem or pathway that their identifiers have in BiGG, VMH, KEGG or MetaCyc, so a group may be only a fragment of its pathway.

1. ATP:D-fructose-1-phosphate 6-phosphotransferase, EC 2.7.1.56
   ATP + D-fructose-1-phosphate ⇌ ADP + H+ + D-fructose-1,6-bisphosphate  (cytosol_0)
   Genes: fig|272563.8.peg.2384 and fig|272563.8.peg.3616

2. D-sorbitol-6-phosphate:NAD 2-oxidoreductase, EC 1.1.1.140
   NAD + Sorbitol 6-phosphate ⇌ NADH + H+ + D-fructose-6-phosphate  (cytosol_0)
   Genes: (fig|272563.8.peg.805 or fig|272563.8.peg.2531) or (fig|272563.8.peg.2531 or fig|272563.8.peg.805)

3. ATP:6-deoxy-L-galactose 1-phosphotransferase, EC 2.7.1.52
   ATP + L-Fucose ⇌ ADP + H+ + L-Fucose 1-phosphate  (cytosol_0)
   Genes: fig|272563.8.peg.2384

4. D-Fructose 1-phosphate D-glyceraldehyde-3-phosphate-lyase, EC 4.1.2.13
   D-fructose-1-phosphate ⇌ Glycerone-phosphate + D-Glyceraldehyde  (cytosol_0)
   Genes: fig|272563.8.peg.423

5. ATP:D-glyceraldehyde 3-phosphotransferase, EC 2.7.1.28
   ATP + D-Glyceraldehyde ⇌ ADP + H+ + Glyceraldehyde3-phosphate  (cytosol_0)
   Genes: fig|272563.8.peg.3228

6. D-Mannose 6-phosphate 1,6-phosphomutase, EC 5.4.2.8
   D-mannose-6-phosphate ⇌ D-Mannose1-phosphate  (cytosol_0)
   Genes: fig|272563.8.peg.2907 or fig|272563.8.peg.1652

7. GTP:alpha-D-mannose-1-phosphate guanylyltransferase, EC 2.7.7.13
   GTP + D-Mannose1-phosphate ⇌ PPi + GDP-mannose  (cytosol_0)
   Genes: fig|272563.8.peg.2906 or fig|272563.8.peg.2906

Subsystem: Fructose and mannose metabolism